MegaModel for ASV00041;seqs=738577;samples=964 from 1 members (ModelSEED/MicrobiomeNotebooks): Glutamate metabolism
Organism: an organism or community that the file does not name
5 reactions and 10 genes.
The model file names no subsystems; reactions are grouped by the subsystem or pathway that their identifiers have in BiGG, VMH, KEGG or MetaCyc, so a group may be only a fragment of its pathway.

- ATP + L-glutamate + Ammonium => ADP + L-glutamine + H+ + phosphate in the cytosol. Glutamine Synthetase (EC 6.3.1.2), encoded by C8D73_RS02695 or C8D73_RS05220.
- L-glutamine + H2O => L-glutamate + Ammonium in the cytosol. glutaminase (EC 1.4.1.13, 1.4.7.1, 3.5.1.2, 3.5.1.38, 4.3.3.6, 6.3.4.2, 6.3.5.2, 6.3.5.4, 6.3.5.5), encoded by C8D73_RS06655.
- L-glutamate + H2O + NAD+ => 2-Oxoglutarate + H+ + NADH + Ammonium in the cytosol. glutamate dehydrogenase (NAD) (EC 1.4.1.4), encoded by C8D73_RS03355.
- L-glutamate + H2O + NADP+ <=> 2-Oxoglutarate + H+ + NADPH + Ammonium in the cytosol. glutamate dehydrogenase (NADP) (EC 1.4.1.4), encoded by C8D73_RS03355.
- 2 L-glutamate + NADP+ <=> 2-Oxoglutarate + L-glutamine + H+ + NADPH in the cytosol. L-Glutamate:NADP+ oxidoreductase (transaminating) (EC 1.4.1.13), encoded by (C8D73_RS04025 or C8D73_RS00435 or C8D73_RS10965 or C8D73_RS09010) and (C8D73_RS10960 or C8D73_RS06225).

Genes: C8D73_RS02695, C8D73_RS05220, C8D73_RS03355, C8D73_RS06655, C8D73_RS04025, C8D73_RS00435, C8D73_RS10965, C8D73_RS09010, C8D73_RS10960, C8D73_RS06225